One subsystem of CCRF_CEM_Zielinski_2017_core (PhysiCelldFBA/dfba_sbml_models), a genome-scale metabolic model of Homo sapiens: 4 reactions and 4 genes.
The model file names no subsystems; reactions are grouped by the subsystem or pathway that their identifiers have in BiGG, VMH, KEGG or MetaCyc, so a group may be only a fragment of its pathway.

1. 4-Hydroxyphenylpyruvate:oxygen oxidoreductase, EC 1.13.11.27
   3-(4-Hydroxyphenyl)pyruvate + O2 => CO2 + Homogentisate  (cytosol)
   Genes: HPD

2. Homogentisate:oxygen 1,2-oxidoreductase (decyclizing), EC 1.13.11.5
   Homogentisate + O2 => 4-Maleylacetoacetate + H+  (cytosol)
   Genes: HGD

3. maleylacetoacetate isomerase, EC 5.2.1.2
   4-Maleylacetoacetate => 4-Fumarylacetoacetate  (cytosol)
   Genes: GSTZ1 or GSTZ1 or GSTZ1

4. fumarylacetoacetase, EC 3.7.1.2
   4-Fumarylacetoacetate + H2O => Acetoacetate + Fumarate + H+  (cytosol)
   Genes: FAH

Subsystem: Tyrosine metabolism